Pathway: Sulfur cycle - Vigna angularis (adzuki bean)
KEGG pathway var01320
Organism: Vigna angularis (adzuki bean) (Eukaryotes > Plants > Eudicots > Pea family)
Projected from a reference pathway through KEGG orthologs, so not all of it need apply to this organism.
Class: Pathway map

## Assimilatory sulfate reduction, plants, sulfate => H2S (module M00987, complete in this genome)
1) Sulfate => Adenylyl sulfate. ATP + Sulfate <=> Diphosphate + Adenylyl sulfate (R00529, EC 2.7.7.4). Catalysed by 3'-phosphoadenosine 5'-phosphosulfate synthase: 108326227, 108346083.
2) Adenylyl sulfate => Sulfite. AMP + Sulfite + Glutathione disulfide <=> Adenylyl sulfate + 2 Glutathione (R05717, EC 1.8.4.9). Catalysed by adenylyl-sulfate reductase (glutathione): 108336023, 108343304.
3) Sulfite => Hydrogen sulfide. Hydrogen sulfide + 6 Oxidized ferredoxin + 3 H2O <=> Sulfite + 6 Reduced ferredoxin + 6 H+ (R00859, EC 1.8.7.1). Catalysed by sulfite reductase (ferredoxin): 108340489.

## Further reactions
Adenylyl sulfate => 3'-Phosphoadenylyl sulfate. ATP + Adenylyl sulfate <=> ADP + 3'-Phosphoadenylyl sulfate (R00509, EC 2.7.1.25). Catalysed by adenylylsulfate kinase: 108322997, 108329746, 108334703; 3'-phosphoadenosine 5'-phosphosulfate synthase: 108326227, 108346083.
Hydrogen sulfide => L-Cysteine. O-Acetyl-L-serine + Hydrogen sulfide <=> L-Cysteine + Acetate (R00897, EC 2.5.1.47). Catalysed by cysteine synthase: 108319732, 108320871, 108338537, 108343599, 108343778, 108345821; L-3-cyanoalanine synthase/ cysteine synthase: 108329722.

## Modules complete in this genome
Cysteine biosynthesis, serine => cysteine (M00021)
Assimilatory sulfate reduction, plants, sulfate => H2S (M00987)
